One subsystem of Path2Models BMID000000141887, a genome-scale metabolic model of Frankia alni (strain ACN14a): 27 reactions and 43 genes.
The model assigns no subsystems; reactions are grouped by the KEGG pathway of their KEGG reaction, so a group may be only a fragment of its pathway. Arrows are two-way because the pipeline did not curate directions.

- beta-D-fructofuranose 6-phosphate(2-) <-> alpha-D-glucose 6-phosphate(2-) in the intracellular. alpha-D-Glucose 6-phosphate ketol-isomerase (EC 5.3.1.9), encoded by FRAAL0052 or MetaCyc_GJ82_53_MONOMER.
- alpha-D-glucose 6-phosphate(2-) <-> alpha-D-glucose 1-phosphate(2-) in the intracellular. alpha-D-Glucose 1-phosphate 1,6-phosphomutase (EC 5.4.2.10, 5.4.2.2, 5.4.2.5, 5.4.2.6, 5.4.2.8), encoded by FRAAL1935 or MetaCyc_GJ82_1248_MONOMER or MetaCyc_GJ82_1900_MONOMER.
- H(+) + diphosphate(3-) + UDP-D-glucose(2-) <-> H(+) + UTP (3-) + alpha-D-glucose 1-phosphate(2-) in the intracellular. UTP:alpha-D-glucose-1-phosphate uridylyltransferase (EC 2.7.7.9), encoded by FRAAL6397 or MetaCyc_GJ82_6292_MONOMER.
- H(+) + diphosphate(3-) + CDP-D-glucose(2-) <-> H(+) + CTP(3-) + alpha-D-glucose 1-phosphate(2-) in the intracellular. CTP:alpha-D-glucose-1-phosphate cytidylyltransferase (EC 2.7.7.33), encoded by FRAAL6241 or MetaCyc_GJ82_6138_MONOMER.
- H(+) + ATP + alpha-D-glucose 1-phosphate(2-) <-> diphosphate(3-) + ADP-D-glucose in the intracellular. ATP:alpha-D-glucose-1-phosphate adenylyltransferase (EC 2.7.7.27), encoded by FRAAL4553 or MetaCyc_GJ82_4486_MONOMER.
- linear maltodextrin + ADP <-> ADP-D-glucose + linear maltodextrin in the intracellular. ADP-glucose:1,4-alpha-D-glucan 4-alpha-D-glucosyltransferase (EC 2.4.1.21), encoded by FRAAL4552.
- linear maltodextrin <-> starch in the intracellular. 1,4-alpha-D-Glucan:1,4-alpha-D-glucan 6-alpha-D-(1,4-alpha-D-glucano)-transferase (EC 2.4.1.18), encoded by FRAAL5902.
- starch <-> starch + H2O in the intracellular. 1,4-alpha-D-Glucan glucanohydrolase (EC 3.2.1.1), encoded by FRAAL0625 or FRAAL5900.
- linear maltodextrin + alpha-D-glucose 1-phosphate(2-) <-> starch + phosphate in the intracellular. 1,4-alpha-D-Glucan:orthophosphate alpha-D-glucosyltransferase (EC 2.4.1.1), encoded by FRAAL5884.
- alpha,alpha-trehalose <-> starch in the intracellular. R09995, encoded by FRAAL2116 or FRAAL2117 or FRAAL2118 or FRAAL5883.
- H2O + Cyclomaltodextrin <-> linear maltodextrin in the intracellular. Cyclomaltodextrin dextrin-hydrolase (decyclizing) (EC 3.2.1.54), encoded by FRAAL2309.
- maltose <-> D-glucopyranose + linear maltodextrin in the intracellular. 1,4-alpha-D-Glucan:1,4-alpha-D-glucan 4-alpha-D-glycosyltransferase (EC 2.4.1.25), encoded by FRAAL1852 or FRAAL1845.
- linear maltodextrin + phosphate <-> alpha-maltose 1-phosphate + linear maltodextrin in the intracellular. alpha-maltose 1-phosphate:(1->4)-alpha-D-glucan 4-alpha-D-maltosyltransferase (EC 2.4.99.16), encoded by FRAAL5899.
- H(+) + alpha-maltose 1-phosphate + ADP <-> maltose + ATP in the intracellular. ATP:alpha-maltose 1-phosphotransferase (EC 2.7.1.175), encoded by FRAAL5901.
- maltose + H2O <-> 2 alpha-D-glucose in the intracellular. maltose glucohydrolase (EC 3.2.1.20), encoded by FRAAL1845 or FRAAL1852.
- H(+) + alpha-D-glucose 6-phosphate(2-) + ADP <-> ATP + alpha-D-glucose in the intracellular. ATP:alpha-D-glucose 6-phosphotransferase (EC 2.7.1.1, 2.7.1.2), encoded by FRAAL5091 or FRAAL5876 or FRAAL5682.
- sucrose + H2O <-> beta-D-fructofuranose + alpha-D-glucose in the intracellular. sucrose alpha-glucohydrolase (EC 3.2.1.20, 3.2.1.21, 3.2.1.22, 3.2.1.26, 3.2.1.48), encoded by FRAAL1845.
- H2O + alpha-D-glucose 6-phosphate(2-) <-> phosphate + alpha-D-glucose in the intracellular. alpha-D-Glucose 6-phosphate phosphohydrolase (EC 3.1.3.9), encoded by FRAAL5091 or FRAAL5682 or FRAAL5876.
- H(+) + sucrose + UDP <-> beta-D-fructofuranose + UDP-D-glucose(2-) in the intracellular. UDP-glucose:D-fructose 2-alpha-D-glucosyltransferase (EC 2.4.1.13), no gene assigned.
- H2O + UDP-D-glucose(2-) + 2 NAD(+) <-> 3 H(+) + 2 NADH(2-) + UDP-alpha-D-glucuronate(3-) in the intracellular. UDP-glucose:NAD+ 6-oxidoreductase (EC 1.1.1.22), encoded by FRAAL1223 or FRAAL5745 or MetaCyc_GJ82_2022_MONOMER or MetaCyc_GJ82_1201_MONOMER or MetaCyc_GJ82_5650_MONOMER.
- H(+) + UDP + alpha,alpha-trehalose 6-phosphate(2-) <-> alpha-D-glucose 6-phosphate(2-) + UDP-D-glucose(2-) in the intracellular. UDPglucose:D-glucose-6-phosphate 1-alpha-D-glucosyltransferase (EC 2.4.1.15), encoded by FRAAL2283 or FRAAL6698 or MetaCyc_GJ82_2250_MONOMER or MetaCyc_GJ82_6594_MONOMER.
- alpha,alpha-trehalose <-> maltose in the intracellular. Maltose alpha-D-glucosylmutase (EC 5.4.99.16, 5.4.99.6), encoded by FRAAL0625 or FRAAL5900.
- alpha,alpha-trehalose + H2O <-> 2 D-glucopyranose in the intracellular. alpha,alpha-trehalose glucohydrolase (EC 3.2.1.28), encoded by FRAAL6634.
- sucrose + Levan <-> D-glucopyranose + Levan in the intracellular. Sucrose:2,1-beta-D-fructan 1-beta-D-fructosyltransferase (EC 2.4.1.10), encoded by FRAAL2465.
- H2O + alpha,alpha-trehalose 6-phosphate(2-) <-> alpha,alpha-trehalose + phosphate in the intracellular. Trehalose-6-phosphate phosphohydrolase (EC 3.1.3.12), encoded by FRAAL6697 or MetaCyc_GJ82_6593_MONOMER.
- beta-D-glucose 1-phosphate(2-) <-> beta-D-glucose 6-phosphate(2-) in the intracellular. beta-D-Glucose 1-phosphate 1,6-phosphomutase (EC 5.4.2.6), encoded by FRAAL6634.
- H2O + Cellulose <-> cellobiose + Cellulose in the intracellular. 1,4-(1,3;1,4)-beta-D-Glucan 4-glucanohydrolase (EC 3.2.1.4, 3.2.1.91), encoded by FRAAL4955 or FRAAL4956.

Subsystem: Starch and sucrose metabolism